# Nucleotide metabolism - Salinivibrio sp. YCSC6
KEGG pathway saly01232
Organism: Salinivibrio sp. YCSC6 (Prokaryotes > Bacteria > other Gammaproteobacteria > Salinivibrio)
The steps and any description are KEGG's general ones. This genome's genes are matched to them by orthology.
Class: Pathway map

Deoxyribonucleotide biosynthesis, ADP/GDP/CDP/UDP => dATP/dGTP/dCTP/dUTP (module M00053, complete in this genome)
1. ADP => dADP. dADP + Thioredoxin disulfide + H2O <=> Thioredoxin + ADP (R02017, EC 1.17.4.1). Catalysed by ribonucleoside-diphosphate reductase alpha chain: nrdA (E8E00_08420); ribonucleoside-diphosphate reductase beta chain: nrdB (E8E00_08425).
2. dADP <=> dATP. ATP + dADP <=> ADP + dATP (R01137, EC 2.7.4.6). Catalysed by nucleoside-diphosphate kinase: E8E00_02760.
3. New starting compound: GDP => dGDP. dGDP + Thioredoxin disulfide + H2O <=> GDP + Thioredoxin (R02019, EC 1.17.4.1). Catalysed by ribonucleoside-diphosphate reductase alpha chain: nrdA; ribonucleoside-diphosphate reductase beta chain: nrdB.
4. dGDP <=> dGTP. ATP + dGDP <=> ADP + dGTP (R01857, EC 2.7.4.6). Catalysed by nucleoside-diphosphate kinase: E8E00_02760.
5. New starting compound: CDP => dCDP. dCDP + Thioredoxin disulfide + H2O <=> Thioredoxin + CDP (R02024, EC 1.17.4.1). Catalysed by ribonucleoside-diphosphate reductase alpha chain: nrdA; ribonucleoside-diphosphate reductase beta chain: nrdB.
6. dCDP <=> dCTP. ATP + dCDP <=> ADP + dCTP (R02326, EC 2.7.4.6). Catalysed by nucleoside-diphosphate kinase: E8E00_02760.
7. New starting compound: UDP <=> dUDP. dUDP + Thioredoxin disulfide + H2O <=> Thioredoxin + UDP (R02018, EC 1.17.4.1). Catalysed by ribonucleoside-diphosphate reductase alpha chain: nrdA; ribonucleoside-diphosphate reductase beta chain: nrdB.
8. dUDP <=> dUTP. ATP + dUDP <=> ADP + dUTP (R02331, EC 2.7.4.6). Catalysed by nucleoside-diphosphate kinase: E8E00_02760.

Guanine ribonucleotide biosynthesis, IMP => GDP,GTP (module M00050, complete in this genome)
1. IMP => Xanthosine 5'-phosphate. IMP + NAD+ + H2O <=> Xanthosine 5'-phosphate + NADH + H+ (R01130, EC 1.1.1.205). Catalysed by IMP dehydrogenase: guaB (E8E00_02810).
2. Xanthosine 5'-phosphate => GMP. ATP + Xanthosine 5'-phosphate + Ammonia <=> AMP + Diphosphate + GMP (R01230, EC 6.3.5.2). Catalysed by GMP synthase (glutamine-hydrolysing): guaA (E8E00_02815), E8E00_16615. Alternatively: ATP + Xanthosine 5'-phosphate + L-Glutamine + H2O <=> AMP + Diphosphate + GMP + L-Glutamate (R01231, EC 6.3.5.2). Catalysed by GMP synthase (glutamine-hydrolysing): guaA, E8E00_16615.
3. GMP <=> GDP. ATP + GMP <=> ADP + GDP (R00332, EC 2.7.4.8). Catalysed by guanylate kinase: E8E00_13035.
4. GDP <=> GTP. ATP + GDP <=> ADP + GTP (R00330, EC 2.7.4.6). Catalysed by nucleoside-diphosphate kinase: E8E00_02760.

Pyrimidine ribonucleotide biosynthesis, UMP => UDP/UTP,CDP/CTP (module M00052, complete in this genome)
1. UMP <=> UDP. ATP + UMP <=> ADP + UDP (R00158, EC 2.7.4.22). Catalysed by uridylate kinase: pyrH (E8E00_10240).
2. UDP <=> UTP. ATP + UDP <=> ADP + UTP (R00156, EC 2.7.4.6). Catalysed by nucleoside-diphosphate kinase: E8E00_02760.
3. UTP => CTP. ATP + UTP + Ammonia <=> ADP + Orthophosphate + CTP (R00571, EC 6.3.4.2). Catalysed by CTP synthase: E8E00_10720. Alternatively: ATP + UTP + L-Glutamine + H2O <=> ADP + Orthophosphate + CTP + L-Glutamate (R00573, EC 6.3.4.2). Catalysed by CTP synthase: E8E00_10720.
4. CTP <=> CDP. ATP + CDP <=> ADP + CTP (R00570, EC 2.7.4.6). Catalysed by nucleoside-diphosphate kinase: E8E00_02760.

Pyrimidine deoxyribonucleotide biosynthesis, UDP => dTTP (module M00938, partly present)
1. UDP <=> dUDP. Reaction R02018 (nrdA, nrdB), as in step 7 of module M00053.
2. dUDP <=> dUTP. Reaction R02331 (E8E00_02760), as in step 8 of module M00053.
3. dUTP => dUMP. Reaction R02100. No gene is listed for this step.
4. dUMP => dTMP. dUMP + 5,10-Methylenetetrahydrofolate <=> Dihydrofolate + dTMP (R02101, EC 2.1.1.45). Catalysed by thymidylate synthase: E8E00_01975, E8E00_11620.
5. dTMP => dTDP. ATP + dTMP <=> ADP + dTDP (R02094, EC 2.7.4.9). Catalysed by dTMP kinase: E8E00_04620.
6. dTDP <=> dTTP. ATP + dTDP <=> ADP + dTTP (R02093, EC 2.7.4.6). Catalysed by nucleoside-diphosphate kinase: E8E00_02760.

Adenine ribonucleotide degradation, AMP => Urate (module M00958, partly present)
1. AMP => IMP. Reaction R00181. No gene is listed for this step.
2. IMP => Inosine. IMP + H2O <=> Inosine + Orthophosphate (R01126, EC 3.1.3.5). Catalysed by 5'-nucleotidase: E8E00_14050; 5'/3'-nucleotidase: surE (E8E00_10690); 5'-nucleotidase / UDP-sugar diphosphatase: E8E00_09475.
3. From the substrate of step 1: AMP => Adenosine. AMP + H2O <=> Adenosine + Orthophosphate (R00183, EC 3.1.3.5). Catalysed by 5'-nucleotidase: E8E00_14050; 5'/3'-nucleotidase: surE; 5'-nucleotidase / UDP-sugar diphosphatase: E8E00_09475.
4. Adenosine => Inosine. Adenosine + H2O <=> Inosine + Ammonia (R01560, EC 3.5.4.4). Catalysed by adenosine deaminase: E8E00_00360; purine-nucleoside/S-methyl-5'-thioadenosine phosphorylase / adenosine deaminase: pgeF (E8E00_12030).
5. Inosine <=> Hypoxanthine. Inosine + Orthophosphate <=> Hypoxanthine + alpha-D-Ribose 1-phosphate (R01863, EC 2.4.2.1). Catalysed by purine-nucleoside/S-methyl-5'-thioadenosine phosphorylase / adenosine deaminase: pgeF.
6. Hypoxanthine => Xanthine. Reaction R01768 or R01769. No gene is listed for this step.
7. Xanthine => Urate. Reaction R02103 or R02107. No gene is listed for this step.

Adenine ribonucleotide biosynthesis, IMP => ADP,ATP (module M00049, partly present)
1. IMP => N6-(1,2-Dicarboxyethyl)-AMP. GTP + IMP + L-Aspartate <=> GDP + Orthophosphate + N6-(1,2-Dicarboxyethyl)-AMP (R01135, EC 6.3.4.4). Catalysed by adenylosuccinate synthase: E8E00_01065.
2. N6-(1,2-Dicarboxyethyl)-AMP => AMP. Reaction R01083. No gene is listed for this step.
3. AMP <=> ADP. ATP + AMP <=> 2 ADP (R00127, EC 2.7.4.3). Catalysed by adenylate kinase: E8E00_08860.
4. ADP <=> ATP. ATP + NDP <=> ADP + Nucleoside triphosphate (R00331, EC 2.7.4.6). Catalysed by nucleoside-diphosphate kinase: E8E00_02760.

Guanine ribonucleotide degradation, GMP => Urate (module M00959, partly present)
1. GMP => Guanosine. GMP + H2O <=> Guanosine + Orthophosphate (R01227, EC 3.1.3.5). Catalysed by 5'-nucleotidase: E8E00_14050; 5'/3'-nucleotidase: surE; 5'-nucleotidase / UDP-sugar diphosphatase: E8E00_09475.
2. Guanosine <=> Guanine. Guanosine + Orthophosphate <=> Guanine + alpha-D-Ribose 1-phosphate (R02147, EC 2.4.2.1). Catalysed by purine-nucleoside/S-methyl-5'-thioadenosine phosphorylase / adenosine deaminase: pgeF.
3. Guanine => Xanthine. Reaction R01676. No gene is listed for this step.
4. Xanthine => Urate. Reaction R02103 or R02107. No gene is listed for this step.

Further reactions
* AMP => Adenine. AMP + H2O <=> Adenine + D-Ribose 5-phosphate (R00182, EC 3.2.2.4). Catalysed by pyrimidine/purine-5'-nucleotide nucleosidase: E8E00_10325.
* Adenine <=> AMP. AMP + Diphosphate <=> Adenine + 5-Phospho-alpha-D-ribose 1-diphosphate (R00190, EC 2.4.2.7). Catalysed by adenine phosphoribosyltransferase: E8E00_08890.
* Hypoxanthine => IMP. IMP + Diphosphate <=> Hypoxanthine + 5-Phospho-alpha-D-ribose 1-diphosphate (R01132, EC 2.4.2.8). Catalysed by hypoxanthine phosphoribosyltransferase: hpt (E8E00_11275).
* dGTP => Deoxyguanosine. dGTP + H2O <=> Deoxyguanosine + Triphosphate (R01856, EC 3.1.5.1). Catalysed by dGTPase: E8E00_02325, E8E00_03445.
* dGMP => Deoxyguanosine. dGMP + H2O <=> Deoxyguanosine + Orthophosphate (R01968, EC 3.1.3.5, 3.1.3.89). Catalysed by 5'-nucleotidase: E8E00_14050; 5'/3'-nucleotidase: surE; 5'-deoxynucleotidase: E8E00_03440; 5'-nucleotidase / UDP-sugar diphosphatase: E8E00_09475.
* Guanine => GMP. GMP + Diphosphate <=> Guanine + 5-Phospho-alpha-D-ribose 1-diphosphate (R01229, EC 2.4.2.22, 2.4.2.8). Catalysed by hypoxanthine phosphoribosyltransferase: hpt; xanthine phosphoribosyltransferase: E8E00_09865.
* dGMP <=> dGDP. ATP + dGMP <=> ADP + dGDP (R02090, EC 2.7.4.8). Catalysed by guanylate kinase: E8E00_13035.
* CMP => Cytosine. CMP + H2O <=> Cytosine + D-Ribose 5-phosphate (R00510, EC 3.2.2.10). Catalysed by pyrimidine/purine-5'-nucleotide nucleosidase: E8E00_10325.
* Cytosine => Uracil. Cytosine + H2O <=> Uracil + Ammonia (R00974, EC 3.5.4.1). Catalysed by cytosine/creatinine deaminase: E8E00_07410.
* Uracil => UMP. UMP + Diphosphate <=> Uracil + 5-Phospho-alpha-D-ribose 1-diphosphate (R00966, EC 2.4.2.9). Catalysed by uracil phosphoribosyltransferase: E8E00_09995.
* UMP => Uridine. UMP + H2O <=> Uridine + Orthophosphate (R00963, EC 3.1.3.5, 3.1.3.-). Catalysed by 5'-nucleotidase: E8E00_14050; 5'/3'-nucleotidase: surE; pyrimidine 5'-nucleotidase: E8E00_08970; 5'-nucleotidase / UDP-sugar diphosphatase: E8E00_09475.
* Uridine => UMP. ATP + Uridine <=> ADP + UMP (R00964, EC 2.7.1.48). Catalysed by uridine kinase: E8E00_08500.
* UMP => Uracil. UMP + H2O <=> Uracil + D-Ribose 5-phosphate (R12955, EC 3.2.2.10). Catalysed by pyrimidine/purine-5'-nucleotide nucleosidase: E8E00_10325.
* Uridine => UMP. GTP + Uridine <=> GDP + UMP (R00968, EC 2.7.1.48). Catalysed by uridine kinase: E8E00_08500.
* Uridine => Uracil. Uridine + H2O <=> Uracil + D-Ribose (R01080, EC 3.2.2.3, 3.2.2.8). Catalysed by pyrimidine-specific ribonucleoside hydrolase: rihA (E8E00_15290).
* Uridine <=> Uracil. Uridine + Orthophosphate <=> Uracil + alpha-D-Ribose 1-phosphate (R01876, EC 2.4.2.3). Catalysed by uridine phosphorylase: E8E00_07705, E8E00_14930.
* CMP => Cytidine. CMP + H2O <=> Cytidine + Orthophosphate (R00511, EC 3.1.3.5, 3.1.3.-). Catalysed by 5'-nucleotidase: E8E00_14050; 5'/3'-nucleotidase: surE; pyrimidine 5'-nucleotidase: E8E00_08970; 5'-nucleotidase / UDP-sugar diphosphatase: E8E00_09475.
* Cytidine => CMP. ATP + Cytidine <=> ADP + CMP (R00513, EC 2.7.1.48). Catalysed by uridine kinase: E8E00_08500.
* CMP <=> CDP. ATP + CMP <=> ADP + CDP (R00512, EC 2.7.4.25). Catalysed by CMP/dCMP kinase: E8E00_08390.
* Cytidine => CMP. GTP + Cytidine <=> GDP + CMP (R00517, EC 2.7.1.48). Catalysed by uridine kinase: E8E00_08500.
* Cytidine => Uridine. Cytidine + H2O <=> Uridine + Ammonia (R01878, EC 3.5.4.5). Catalysed by cytidine deaminase: cdd (E8E00_06250).
* Cytidine => Cytosine. Cytidine + H2O <=> Cytosine + D-Ribose (R02137, EC 3.2.2.8). Catalysed by pyrimidine-specific ribonucleoside hydrolase: rihA.
* dUMP => dUDP. ATP + dUMP <=> ADP + dUDP (R02098, EC 2.7.4.9). Catalysed by dTMP kinase: E8E00_04620.
* dUMP => Deoxyuridine. dUMP + H2O <=> Deoxyuridine + Orthophosphate (R02102, EC 3.1.3.5, 3.1.3.89, 3.1.3.-). Catalysed by 5'-nucleotidase: E8E00_14050; 5'/3'-nucleotidase: surE; 5'-deoxynucleotidase: E8E00_03440; pyrimidine 5'-nucleotidase: E8E00_08970; 5'-nucleotidase / UDP-sugar diphosphatase: E8E00_09475.
* Deoxyuridine => dUMP. ATP + Deoxyuridine <=> ADP + dUMP (R02099, EC 2.7.1.21). Catalysed by thymidine kinase: E8E00_08595.
* dCMP => Deoxycytidine. dCMP + H2O <=> Deoxycytidine + Orthophosphate (R01664, EC 3.1.3.5, 3.1.3.89, 3.1.3.-). Catalysed by 5'-nucleotidase: E8E00_14050; 5'/3'-nucleotidase: surE; 5'-deoxynucleotidase: E8E00_03440; pyrimidine 5'-nucleotidase: E8E00_08970; 5'-nucleotidase / UDP-sugar diphosphatase: E8E00_09475.
* dCMP <=> dCDP. ATP + dCMP <=> ADP + dCDP (R01665, EC 2.7.4.25). Catalysed by CMP/dCMP kinase: E8E00_08390.
* Deoxycytidine => Deoxyuridine. Deoxycytidine + H2O <=> Deoxyuridine + Ammonia (R02485, EC 3.5.4.5). Catalysed by cytidine deaminase: cdd.
* dCTP => dUTP. dCTP + H2O <=> dUTP + Ammonia (R02325, EC 3.5.4.13). Catalysed by dCTP deaminase: E8E00_08495.
* dTMP => Thymidine. dTMP + H2O <=> Thymidine + Orthophosphate (R01569, EC 3.1.3.5, 3.1.3.89, 3.1.3.-). Catalysed by 5'-nucleotidase: E8E00_14050; 5'/3'-nucleotidase: surE; 5'-deoxynucleotidase: E8E00_03440; pyrimidine 5'-nucleotidase: E8E00_08970; 5'-nucleotidase / UDP-sugar diphosphatase: E8E00_09475.
* Thymidine => dTMP. ATP + Thymidine <=> ADP + dTMP (R01567, EC 2.7.1.21). Catalysed by thymidine kinase: E8E00_08595.
* dTMP => Thymine. dTMP + H2O <=> Thymine + 2-Deoxy-D-ribose 1-phosphate (R12956, EC 3.2.2.10). Catalysed by pyrimidine/purine-5'-nucleotide nucleosidase: E8E00_10325.
* Thymidine <=> Thymine. Thymidine + Orthophosphate <=> Thymine + 2-Deoxy-D-ribose 1-phosphate (R01570, EC 2.4.2.4). Catalysed by thymidine phosphorylase: deoA (E8E00_02230).
* dTTP => dTMP. dTTP + H2O <=> dTMP + Diphosphate (R11323, EC 3.6.1.9, 3.6.1.-). Catalysed by nucleoside triphosphate diphosphatase: mazG (E8E00_10725); nucleoside triphosphate pyrophosphatase: E8E00_11895.
* Inosine <=> IMP. ATP + Inosine <=> ADP + IMP (R01131, EC 2.7.1.73). Catalysed by inosine kinase: E8E00_08850.
* Adenosine <=> Adenine. Adenosine + Orthophosphate <=> Adenine + alpha-D-Ribose 1-phosphate (R01561, EC 2.4.2.1). Catalysed by purine-nucleoside/S-methyl-5'-thioadenosine phosphorylase / adenosine deaminase: pgeF.
* Xanthine => Xanthosine 5'-phosphate. Xanthosine 5'-phosphate + Diphosphate <=> Xanthine + 5-Phospho-alpha-D-ribose 1-diphosphate (R02142, EC 2.4.2.22, 2.4.2.8). Catalysed by hypoxanthine phosphoribosyltransferase: hpt; xanthine phosphoribosyltransferase: E8E00_09865.
* Xanthosine 5'-phosphate => Xanthosine. Xanthosine 5'-phosphate + H2O <=> Xanthosine + Orthophosphate (R02719, EC 3.1.3.5). Catalysed by 5'-nucleotidase: E8E00_14050; 5'/3'-nucleotidase: surE; 5'-nucleotidase / UDP-sugar diphosphatase: E8E00_09475.
* ATP => AMP. ATP + H2O <=> AMP + Diphosphate (R00087, EC 3.6.1.9). Catalysed by nucleoside triphosphate diphosphatase: mazG.
* ATP => dATP. ATP + Formate <=> dATP + CO2 + H2O (R11634, EC 1.1.98.6). Catalysed by ribonucleoside-triphosphate reductase (formate): nrdD (E8E00_13975).
* GTP => GMP. GTP + H2O <=> GMP + Diphosphate (R00426, EC 3.6.1.9). Catalysed by nucleoside triphosphate diphosphatase: mazG.
* GTP => dGTP. GTP + Formate <=> dGTP + CO2 + H2O (R11633, EC 1.1.98.6). Catalysed by ribonucleoside-triphosphate reductase (formate): nrdD.
* UTP => UMP. UTP + H2O <=> UMP + Diphosphate (R00662, EC 3.6.1.9, 3.6.1.-). Catalysed by nucleoside triphosphate diphosphatase: mazG; nucleoside triphosphate pyrophosphatase: E8E00_11895.
* UTP => dUTP. UTP + Formate <=> dUTP + CO2 + H2O (R11635, EC 1.1.98.6). Catalysed by ribonucleoside-triphosphate reductase (formate): nrdD.
* CTP => CMP. CTP + H2O <=> CMP + Diphosphate (R00515, EC 3.6.1.9, 3.6.1.-). Catalysed by nucleoside triphosphate diphosphatase: mazG; nucleoside triphosphate pyrophosphatase: E8E00_11895.
* CTP => dCTP. CTP + Formate <=> dCTP + CO2 + H2O (R11636, EC 1.1.98.6). Catalysed by ribonucleoside-triphosphate reductase (formate): nrdD.
* Guanosine <=> GMP. ATP + Guanosine <=> ADP + GMP (R01228, EC 2.7.1.73). Catalysed by inosine kinase: E8E00_08850.
* XTP => Xanthosine 5'-phosphate. XTP + H2O <=> Xanthosine 5'-phosphate + Diphosphate (R02720, EC 3.6.1.66). Catalysed by XTP/dITP diphosphohydrolase: rdgB (E8E00_01760).
* dIDP <=> dITP. ATP + dIDP <=> ADP + dITP (R03530, EC 2.7.4.6). Catalysed by nucleoside-diphosphate kinase: E8E00_02760.
* dITP => 2'-Deoxyinosine 5'-phosphate. dITP + H2O <=> 2'-Deoxyinosine 5'-phosphate + Diphosphate (R03531, EC 3.6.1.66). Catalysed by XTP/dITP diphosphohydrolase: rdgB.
* 2'-Deoxyinosine 5'-phosphate => Deoxyinosine. 2'-Deoxyinosine 5'-phosphate + H2O <=> Deoxyinosine + Orthophosphate (R12958, EC 3.1.3.5, 3.1.3.89). Catalysed by 5'-nucleotidase: E8E00_14050; 5'/3'-nucleotidase: surE; 5'-deoxynucleotidase: E8E00_03440; 5'-nucleotidase / UDP-sugar diphosphatase: E8E00_09475.
* XTP => XDP. XTP + H2O <=> XDP + Orthophosphate (R12589, EC 3.6.1.73). Catalysed by inosine/xanthosine triphosphatase: yjjX (E8E00_02285).
* ITP => IDP. ITP + H2O <=> IDP + Orthophosphate (R00719, EC 3.6.1.73). Catalysed by inosine/xanthosine triphosphatase: yjjX.
* IDP <=> ITP. ATP + IDP <=> ADP + ITP (R00722, EC 2.7.4.6). Catalysed by nucleoside-diphosphate kinase: E8E00_02760.
* dAMP <=> dADP. ATP + dAMP <=> ADP + dADP (R01547, EC 2.7.4.3). Catalysed by adenylate kinase: E8E00_08860.
* dAMP => Deoxyadenosine. dAMP + H2O <=> Deoxyadenosine + Orthophosphate (R02088, EC 3.1.3.5, 3.1.3.89). Catalysed by 5'-nucleotidase: E8E00_14050; 5'/3'-nucleotidase: surE; 5'-deoxynucleotidase: E8E00_03440; 5'-nucleotidase / UDP-sugar diphosphatase: E8E00_09475.
* Deoxyadenosine => Deoxyinosine. Deoxyadenosine + H2O <=> Deoxyinosine + Ammonia (R02556, EC 3.5.4.4). Catalysed by adenosine deaminase: E8E00_00360.

Modules complete in this genome
* Guanine ribonucleotide biosynthesis, IMP => GDP,GTP (M00050)
* Pyrimidine ribonucleotide biosynthesis, UMP => UDP/UTP,CDP/CTP (M00052)
* Deoxyribonucleotide biosynthesis, ADP/GDP/CDP/UDP => dATP/dGTP/dCTP/dUTP (M00053)
